One subsystem of Cbuty.tcds.top4.gramPosN.cim8.manual (NoraBeier/cAAMsGEMs_of_SIHUMIx), a genome-scale metabolic model of an organism or community that the file does not name: 14 reactions and 11 genes.
The model file names no subsystems; reactions are grouped by the subsystem or pathway that their identifiers have in BiGG, VMH, KEGG or MetaCyc, so a group may be only a fragment of its pathway.

1. AAAN
   Acetaldehyde + Acetyl-CoA + H+ + Nicotinamide adenine dinucleotide - reduced <-> S-acetoin + Coenzyme A + Nicotinamide adenine dinucleotide  (cytosol)

2. ACTD_1
   Diacetyl + Nicotinamide adenine dinucleotide - reduced + H+ -> R Acetoin + Nicotinamide adenine dinucleotide  (cytosol)
   Genes: lcl_CP040626_1_prot_QMW90357_1_980

3. R R  butanediol dehydrogenase, EC 1.1.1.4
   R R 2 3 Butanediol + Nicotinamide adenine dinucleotide <-> R Acetoin + H+ + Nicotinamide adenine dinucleotide - reduced  (cytosol)
   Genes: lcl_CP040626_1_prot_QMW90093_1_704

4. 3-HYDROXYBUTYRATE-DEHYDROGENASE-RXN, EC 1.1.1.30
   (R)-3-Hydroxybutanoate + Nicotinamide adenine dinucleotide <-> Acetoacetate + H+ + Nicotinamide adenine dinucleotide - reduced  (cytosol)
   Genes: lcl_CP040626_1_prot_QMW92120_1_2818

5. Butyrate kinase, EC 2.7.2.7
   ATP + Butyrate (n-C4:0) <-> ADP + Butanoyl phosphate  (cytosol)
   Genes: lcl_CP040626_1_prot_QMW92519_1_3233

6. Phosphate butyryltransferase, EC 2.3.1.19
   Butanoyl-CoA + Phosphate <-> Butanoyl phosphate + Coenzyme A  (cytosol)
   Genes: lcl_CP040626_1_prot_QMW92520_1_3234

7. 3-Hydroxybutanoyl-CoA:NADP+ oxidoreductase, EC 1.1.1.157, 1.1.1.35
   Acetoacetyl-CoA + H+ + Nicotinamide adenine dinucleotide phosphate - reduced <-> (S)-3-Hydroxybutanoyl-CoA + Nicotinamide adenine dinucleotide phosphate  (cytosol)
   Genes: lcl_CP040626_1_prot_QMW92428_1_3140

8. HCO3 equilibration reaction, EC 4.2.1.1
   CO2 + H2O <-> H+ + Bicarbonate  (cytosol)
   Genes: lcl_CP040626_1_prot_QMW92477_1_3191 (can also be spontaneous)

9. SAOR
   Diacetyl + Nicotinamide adenine dinucleotide - reduced + H+ -> S-acetoin + Nicotinamide adenine dinucleotide  (cytosol)
   Genes: lcl_CP040626_1_prot_QMW90357_1_980

10. T2ECR
   Crotonoyl-CoA + H+ + Nicotinamide adenine dinucleotide phosphate - reduced -> Butanoyl-CoA + Nicotinamide adenine dinucleotide phosphate  (cytosol)
   Genes: lcl_CP040626_1_prot_QMW90764_1_1402

11. Butyryl-coA reductase (NADH), EC 1.2.1.10, 1.2.1.57, 1.2.1.87
   Butanoyl-CoA + H+ + Nicotinamide adenine dinucleotide - reduced -> Butanal + Coenzyme A + Nicotinamide adenine dinucleotide  (cytosol)
   Genes: lcl_CP040626_1_prot_QMW89519_1_112

12. Butanol synthase, EC 1.1.1.-
   Butanal + H+ + Nicotinamide adenine dinucleotide - reduced <-> Nicotinamide adenine dinucleotide + Butanol  (cytosol)
   Genes: lcl_CP040626_1_prot_QMW89535_1_128

13. Alcohol dehydrogenase (butanol) NADP depnedent, EC 1.1.1.-, 1.1.1.1, 1.1.1.188, 1.1.1.2, 1.1.1.21
   Butanol + Nicotinamide adenine dinucleotide phosphate -> Butanal + H+ + Nicotinamide adenine dinucleotide phosphate - reduced  (cytosol)
   Genes: lcl_CP040626_1_prot_QMW89517_1_110

14. Butanol synthase (NADPH), EC 1.1.1.-, 1.1.1.1, 1.1.1.188, 1.1.1.2, 1.1.1.21
   Butanal + H+ + Nicotinamide adenine dinucleotide phosphate - reduced -> Nicotinamide adenine dinucleotide phosphate + Butanol  (cytosol)
   Genes: lcl_CP040626_1_prot_QMW89535_1_128

Genes: lcl_CP040626_1_prot_QMW90357_1_980, lcl_CP040626_1_prot_QMW89517_1_110, lcl_CP040626_1_prot_QMW92120_1_2818, lcl_CP040626_1_prot_QMW89519_1_112, lcl_CP040626_1_prot_QMW90093_1_704, lcl_CP040626_1_prot_QMW89535_1_128, lcl_CP040626_1_prot_QMW92519_1_3233, lcl_CP040626_1_prot_QMW92428_1_3140, lcl_CP040626_1_prot_QMW92477_1_3191, lcl_CP040626_1_prot_QMW92520_1_3234, lcl_CP040626_1_prot_QMW90764_1_1402

Subsystem: Butanoate metabolism